Sulfur relay system - Xanthomonas citri pv. fuscans
KEGG pathway xfu04122
Organism: Xanthomonas citri pv. fuscans (Prokaryotes > Bacteria > other Gammaproteobacteria > Xanthomonas)
Projected from a reference pathway through KEGG orthologs, so not all of it need apply to this organism.
Class: Genetic Information Processing > Folding, sorting and degradation

## Interactions and regulation (reference wiring, genes placed by orthology)
Key: -> activation, -| inhibition, => induced expression, =| repressed expression, --- binding, -+- dissociation, ..> indirect effect, -/- lost interaction, ... state change.
moaD --- moeB
moaD -> moaE

## Genes
sseA (XFF4834R_chr29260): putative thiosulfate sulfurtransferase [K01011; EC 2.8.1.1, 2.8.1.2]
mnmA (XFF4834R_chr21000): probable tRNA (5-methylaminomethyl-2-thiouridylate)-methyltransferase [K00566; EC 2.8.1.13]
moaE (XFF4834R_chr10820): probable molybdopterin-converting factor chain 2 [K03635; EC 2.8.1.12]
moaA (XFF4834R_chr10780): probable molybdenum cofactor biosynthesis protein A [K03639; EC 4.1.99.22]
moaD (XFF4834R_chr10810): probable molybdopterin-converting factor chain 1 [K03636]
moeB (XFF4834R_chr21260): probable molybdopterin synthase sulfurylase [K21147; EC 2.7.7.80, 2.7.7.-, 2.8.1.11, 2.8.1.-]
moaC (XFF4834R_chr10800): probable molybdenum cofactor biosynthesis protein C [K03637; EC 4.6.1.17]
moaB (XFF4834R_chr09480): probable molybdenum cofactor biosynthesis protein B [K03638; EC 2.7.7.75]
thiS (XFF4834R_chr13390): probable sulphur carrier protein ThiS [K03154]
